De Novo Triacylglycerol Biosynthesis TG(i-20:0/17:0/21:0) (PW149232)

Organism: Mus musculus
Category: Metabolic
Propagated by homology from PW040925

Description
A triglyceride (TG, triacylglycerol, TAG, or triacylglyceride) is an ester derived from glycerol and three fatty acids. Triglycerides are the main constituents of body fat in humans and other animals, as well as vegetable fat. They are also present in the blood to enable the bidirectional transference of adipose fat and blood glucose from the liver, and are a major component of human skin oils. (Wikipedia) De novo biosynthesis of triglycerides is also known as the phosphatidic acid pathway, and it is mainly associated with the liver and adipose tissue. All membrane-localized enzymes are coloured dark green in the image. First, dihydroxyacetone phosphate (or glycerone phosphate) from glycolysis is used by the cytosolic enzyme glycerol-3-phosphate dehydrogenase [NAD(+)] to synthesize sn-glycerol 3-phosphate. Second, the mitochondrial outer membrane enzyme glycerol-3-phosphate acyltransferase esterifies an acyl-group to the sn-1 position of sn-glycerol 3-phosphate to form 1-acyl-sn-glycerol 3-phosphate (lysophosphatidic acid or LPA). The next three steps are localized to the endoplasmic reticulum membrane. The enzyme 1-acyl-sn-glycerol-3-phosphate acyltransferase converts LPA into phosphatidic acid (1,2-diacyl-sn-glycerol 3-phosphate) by esterifying an acyl-group to the sn-2 position of the glycerol backbone. Next, magnesium-dependent phosphatidate phosphatase catalyzes the conversion of phosphatidic acid into diacylglycerol. Last, the enzyme diacylglycerol O-acyltransferase synthesizes triacylglycerol from diacylglycerol and a fatty acyl-CoA.

Reactions among these elements
1. Dihydroxyacetone phosphate + NADH => Glycerol 3-phosphate + NAD; enzyme: Glycerol-3-phosphate dehydrogenase [NAD(+)], cytoplasmic (Gpd1)
2. Isoeicosanoyl-CoA + Glycerol 3-phosphate => Coenzyme A + LysoPA(i-20:0/0:0); enzyme: Glycerol-3-phosphate acyltransferase (Gpam)
3. LysoPA(i-20:0/0:0) + Heptadecanoyl-CoA => Coenzyme A + PA(i-20:0/17:0); enzyme: 1-Acyl-sn-glycerol-3-phosphate acyltransferase (Agpat2)
4. PA(i-20:0/17:0) + Water => DG(i-20:0/17:0/0:0) + Phosphate; enzyme: Phosphatidate phosphatase (Lpin1)
5. DG(i-20:0/17:0/0:0) + Heneicosanoyl-CoA => TG(i-20:0/17:0/21:0) + Coenzyme A; enzyme: Diacylglycerol O-acyltransferase

Proteins
Glycerol-3-phosphate dehydrogenase [NAD(+)], cytoplasmic (Gpd1, P13707)

Metabolites
Coenzyme A; DG(i-20:0/17:0/0:0); Dihydroxyacetone phosphate; Glycerol 3-phosphate; Heneicosanoyl-CoA; Heptadecanoyl-CoA; Hydrogen Ion; Isoeicosanoyl-CoA; LysoPA(i-20:0/0:0); NAD; NADH; PA(i-20:0/17:0); Phosphate; TG(i-20:0/17:0/21:0); Water